Zeatin biosynthesis in Xanthomonas oryzae pv. oryzae (strain PXO99A)
Subsystem of Path2Models BMID000000140806, a genome-scale metabolic model of Xanthomonas oryzae pv. oryzae (strain PXO99A). It holds 1 reaction and 1 gene.
The model assigns no subsystems; reactions are grouped by the KEGG pathway of their KEGG reaction, so a group may be only a fragment of its pathway. Arrows are two-way because the pipeline did not curate directions.

1. delta2-isopentenyl-diphosphate:tRNA isopentenyltransferase, EC 2.5.1.75, 2.5.1.8
   Dimethylallyl diphosphate + polynucleotide <=> diphosphate(3-) + tRNA containing 6-isopentenyladenosine  (intracellular)
   Genes: PXO_00156
   KEGG R01122